# Degradation of aromatic compounds - Desulfomicrobium sp. ZS1
KEGG pathway desu01220
Organism: Desulfomicrobium sp. ZS1 (Prokaryotes > Bacteria > Thermodesulfobacteriota > Desulfomicrobium)
Projected from a reference pathway through KEGG orthologs, so not all of it need apply to this organism.
Class: Pathway map

[Reactions]
  2-Carboxy-2,5-dihydro-5-oxofuran-2-acetate => 2-Oxo-2,3-dihydrofuran-5-acetate. 2-Carboxy-2,5-dihydro-5-oxofuran-2-acetate <=> 2-Oxo-2,3-dihydrofuran-5-acetate + CO2 (R03470, EC 4.1.1.44). Catalysed by 4-carboxymuconolactone decarboxylase: NLA06_10625.
  Phenol => 4-Hydroxybenzoate. 4-Hydroxybenzoate <=> Phenol + CO2 (R01238, EC 4.1.1.61). Catalysed by flavin prenyltransferase: NLA06_07075.
  1-Hydroxymethylnaphthalene => 1-Naphthaldehyde. 1-Hydroxymethylnaphthalene + NAD+ <=> 1-Naphthaldehyde + NADH + H+ (R06917, EC 1.1.1.1). Catalysed by alcohol dehydrogenase: NLA06_16520.
  (2-Naphthyl)methanol => 2-Naphthaldehyde. (2-Naphthyl)methanol + NAD+ <=> 2-Naphthaldehyde + NADH + H+ (R06927, EC 1.1.1.1). Catalysed by alcohol dehydrogenase: NLA06_16520.
